Cardiolipin Biosynthesis CL(22:5(4Z,7Z,10Z,13Z,16Z)/14:0/18:2(9Z,12Z)/18:1(9Z)) (SMP0673287)

Organism: Rattus norvegicus
Category: Metabolite Pathway / Metabolic

Description
Cardiolipin (CL) is an important component of the inner mitochondrial membrane where it constitutes about 20% of the total lipid composition. It is essential for the optimal function of numerous enzymes that are involved in mitochondrial energy metabolism (Wikipedia). Cardiolipin biosynthesis occurs mainly in the mitochondria, but there also exists an alternative synthesis route for CDP-diacylglycerol that takes place in the endoplasmic reticulum. This second route may supplement this pathway. All membrane-localized enzymes are coloured dark green in the image. First, dihydroxyacetone phosphate (or glycerone phosphate) from glycolysis is used by the cytosolic enzyme glycerol-3-phosphate dehydrogenase [NAD(+)] to synthesize sn-glycerol 3-phosphate. Second, the mitochondrial outer membrane enzyme glycerol-3-phosphate acyltransferase esterifies an acyl-group to the sn-1 position of sn-glycerol 3-phosphate to form 1-acyl-sn-glycerol 3-phosphate (lysophosphatidic acid or LPA). Third, the enzyme 1-acyl-sn-glycerol-3-phosphate acyltransferase converts LPA into phosphatidic acid (PA or 1,2-diacyl-sn-glycerol 3-phosphate) by esterifying an acyl-group to the sn-2 position of the glycerol backbone. PA is then transferred to the inner mitochondrial membrane to continue cardiolipin synthesis. Fourth, magnesium-dependent phosphatidate cytidylyltransferase catalyzes the conversion of PA into CDP-diacylglycerol. Fifth, CDP-diacylglycerol--glycerol-3-phosphate 3-phosphatidyltransferase synthesizes phosphatidylglycerophosphate (PGP). Sixth, phosphatidylglycerophosphatase and protein-tyrosine phosphatase dephosphorylates PGP to form phosphatidylglycerol (PG). Last, cardiolipin synthase catalyzes the synthesis of cardiolipin by transferring a phosphatidyl group from a second CDP-diacylglycerol to PG. It requires a divalent metal cation cofactor.

References
PMID 15057822, PMID 22673903, PMID 15489334, PMID 15632090